A KEGG organism pathway
Organism: Klebsiella pneumoniae subsp. pneumoniae NTUH-K2044 (serotype K1) (Prokaryotes > Bacteria > Enterobacteria > Klebsiella)
Genes are placed on KEGG's reference pathway by orthology. The organism may not use every step.

Reactions:
- trans-3-Chloro-2-propene-1-ol => trans-3-Chloroallyl aldehyde. trans-3-Chloro-2-propene-1-ol + NAD+ <=> trans-3-Chloroallyl aldehyde + NADH + H+ (R05233, EC 1.1.1.1). Catalysed by alcohol dehydrogenase: KP1_0065; S-(hydroxymethyl)glutathione dehydrogenase / alcohol dehydrogenase: KP1_3020; acetaldehyde dehydrogenase / alcohol dehydrogenase: adhE (KP1_3311); alcohol dehydrogenase, propanol-preferring: adhP (KP1_2916).
- cis-3-Chloro-2-propene-1-ol => cis-3-Chloroallyl aldehyde. cis-3-Chloro-2-propene-1-ol + NAD+ <=> cis-3-Chloroallyl aldehyde + NADH + H+ (R05234, EC 1.1.1.1). Catalysed by alcohol dehydrogenase: KP1_0065; S-(hydroxymethyl)glutathione dehydrogenase / alcohol dehydrogenase: KP1_3020; acetaldehyde dehydrogenase / alcohol dehydrogenase: adhE; alcohol dehydrogenase, propanol-preferring: adhP.

This pathway is Chloroalkane and chloroalkene degradation - Klebsiella pneumoniae subsp. pneumoniae NTUH-K2044 (serotype K1).
KEGG pathway kpu00625
Class: Metabolism > Xenobiotics biodegradation and metabolism
